Reactions with no subsystem in Alistipes onderdonkii (part 1 of 2)
Subsystem of 328813.0 (lanl/friendlyNets), a genome-scale metabolic model of Alistipes onderdonkii. It holds 200 reactions and 175 genes.

1. palmitoyl-lipoteichoic acid synthesis (n=24), linked, glucose substituted (rxn10298_c0), EC 2.4.1.52
   24 UDP-glucose + Palmitoyllipoteichoic acid (n=24), linked, unsubstituted <=> 24 UDP + Palmitoyllipoteichoic acid (n=24), linked, glucose substituted  (cytosol)
   Genes: WP_022333955.1

2. FACOAL160(ISO) (rxn05250_c0), EC 6.2.1.3
   CoA + fa6 + ATP => AMP + fa6coa + PPi  (cytosol)
   Genes: WP_055201938.1 or WP_018695322.1 or WP_022332901.1

3. [Acyl-carrier-protein] acetyltransferase (rxn05457_c0)
   Myristoyl-ACP + CoA <=> Myristoyl-CoA + ACP  (cytosol)
   Genes: WP_032135941.1

4. stearyl-ACP:[acyl-carrier-protein] transferase (rxn05459_c0), EC 2.3.1.3
   Octodecanoyl-ACP + CoA + H+ <=> strcoa + ACP  (cytosol)
   Genes: WP_032135941.1 or WP_055203308.1

5. acyl-[acyl-carrier-protein] synthetase  (n-C16:1) (rxn08017_c0), EC 6.2.1.20
   hexadecenoate + ATP + ACP => Hexadecenoyl-ACP + PPi + AMP + 2 H+  (cytosol)
   Genes: WP_018694937.1 or WP_230317641.1

6. laurate-[acyl-carrier-protein] ligase (rxn08020_c0), EC 6.2.1.20
   ATP + ddca + ACP => PPi + AMP + H+ + Dodecanoyl-ACP  (cytosol)
   Genes: WP_018694937.1 or WP_230317641.1

7. glycerol-3-phosphate acyltransferase (C12:0) (rxn08546_c0), EC 2.3.1.15
   Glycerol-3-phosphate + Dodecanoyl-ACP => 1-dodecanoyl-sn-glycerol 3-phosphate + ACP  (cytosol)
   Genes: WP_018694937.1 or WP_230317641.1

8. acyl-[acyl-carrier-protein] synthetase  (n-C14:1) (rxn08015_c0), EC 6.2.1.20
   tetradecenoate + ATP + ACP => PPi + AMP + 2 H+ + Tetradecenoyl-ACP  (cytosol)
   Genes: WP_018694937.1 or WP_230317641.1

9. glycerol-3-phosphate acyltransferase (C14:1) (rxn08548_c0), EC 2.3.1.15
   Tetradecenoyl-ACP + 2 H+ + Glycerol-3-phosphate => 1-tetradec-7-enoyl-sn-glycerol 3-phosphate + ACP  (cytosol)
   Genes: WP_018694937.1 or WP_230317641.1

10. biomass (bio1)
   0.00280616 Heme + 0.00280616 Siroheme + 0.0311453 Phosphatidylglycerol dioctadecanoyl + 0.00280616 Pyridoxal phosphate + 0.0250106 core oligosaccharide lipid A + 0.00280616 2-Demethylmenaquinone 8 + 0.0311453 Stearoylcardiolipin (B. subtilis) + 0.00280616 Calomide + 0.00280616 Tetrahydrofolate + 0.00280616 Ubiquinone-8 + 0.00280616 Fe2+ + 0.0250106 Peptidoglycan polymer (n subunits) + 0.00280616 Menaquinone 8 + 0.00280616 Riboflavin + 0.00280616 NAD + 40.1102 ATP + 0.219088 L-Glutamate + 0.0908319 UTP + 0.00280616 FMN + 0.00280616 Spermidine + 0.00280616 CoA + 0.0311453 phosphatidylethanolamine dioctadecanoyl + 0.00280616 Sulfate + 0.427934 L-Alanine + DNA replication + 0.00280616 Mn2+ + 0.00280616 Zn2+ + 0.211073 L-Threonine + 0.00280616 10-Formyltetrahydrofolate + 0.00280616 BIOT + 0.00280616 ACP + 0.246697 L-Arginine + 0.00280616 S-Adenosyl-L-methionine + 0.0157642 TTP + Protein biosynthesis + 0.135407 GTP + 0.375389 L-Leucine + 0.00280616 GSH + 0.00280616 Co2+ + 0.00280616 Cu2+ + 0.200831 L-Aspartate + 0.184355 L-Proline + 0.0841036 CTP + 0.241799 L-Isoleucine + 0.219088 L-Glutamine + 0.00280616 NADP + 0.00280616 5-Methyltetrahydrofolate + 0.00280616 Ca2+ + 0.50987 Glycine + 0.154519 L-Phenylalanine + RNA transcription + 0.00280616 Putrescine + 0.0162769 dCTP + 0.200831 L-Asparagine + 0.127801 L-Methionine + 0.00280616 UDP-N-acetylglucosamine + 0.0157642 dATP + 0.00280616 Cl- + 0.352233 L-Valine + 0.0250106 Bactoprenyl diphosphate + 0.120677 L-Tyrosine + 0.0472019 L-Tryptophan + 0.0162769 dGTP + 0.00280616 fe3 + 0.0761465 L-Cysteine + 0.00280616 TPP + 0.0792636 L-Histidine + 35.5403 H2O + 0.00280616 FAD + 0.179456 L-Serine + 0.00280616 K+ + 0.285438 L-Lysine + 0.00280616 Mg => 0.00280616 apo-ACP + Biomass + 0.00280616 Dimethylbenzimidazole + 40 ADP + 40 H+ + 0.4846 PPi + 39.9972 Phosphate + 0.0250106 Peptidoglycan polymer (n-1 subunits) + 0.00280616 Cobinamide  (cytosol)

11. Peptidoglycan subunit synthesis (rxn10199_c0)
   Peptidoglycan polymer (n-1 subunits) + Undecaprenyl-diphospho-N-acetylmuramoyl--N-acetylglucosamine-L-ala-D-glu-meso-2-6-diaminopimeloyl-D-ala-D-ala <=> Bactoprenyl diphosphate + Peptidoglycan polymer (n subunits)  (cytosol)
   Genes: WP_117507141.1 or WP_055204682.1

12. DNA replication (rxn13783_c0)
   => DNA replication  (cytosol)
   Genes: (WP_055201551.1 and WP_055203390.1 and WP_055204354.1 and WP_141405622.1 and WP_018696054.1 and WP_232044628.1 and WP_141404953.1 and WP_279068555.1 and WP_055202999.1 and WP_141405617.1 and WP_055201725.1 and WP_141405180.1) or WP_130065017.1 or WP_141404742.1

13. aminopeptidase (rxn12637_c0), EC 3.4.13.18
   gly-asp-L + H2O <=> Glycine + L-Aspartate  (cytosol)
   Genes: WP_032134872.1

14. Gly-Phe aminopeptidase (rxn12846_c0), EC 3.4.11.2
   Gly-Phe + H2O <=> L-Phenylalanine + Glycine  (cytosol)
   Genes: WP_032134872.1

15. aminopeptidase (rxn12641_c0), EC 3.4.13.18
   L-alanylglycine + H2O <=> L-Alanine + Glycine  (cytosol)
   Genes: WP_032134872.1

16. Gly-Try aminopeptidase (rxn12847_c0), EC 3.4.11.2
   Gly-Tyr + H2O <=> L-Tyrosine + Glycine  (cytosol)
   Genes: WP_032134872.1

17. aminopeptidase (rxn12646_c0), EC 3.4.13.18
   Gly-Gln + H2O <=> Glycine + L-Glutamine  (cytosol)
   Genes: WP_032134872.1

18. Gly-Cys aminopeptidase (rxn12844_c0), EC 3.4.11.2
   Gly-Cys + H2O <=> Glycine + L-Cysteine  (cytosol)
   Genes: WP_032134872.1

19. methionyl aminopeptidase (rxn12634_c0)
   gly-glu-L + H2O <=> L-Glutamate + Glycine  (cytosol)
   Genes: WP_032134872.1

20. 10-Formyltetrahydrofolate:L-glutamate ligase (ADP-forming) (rxn01210_c0), EC 6.3.2.12, 6.3.2.17
   10-Formyltetrahydrofolate + ATP + L-Glutamate => 10-Formyl-THF-L-glutamate + ADP + Phosphate + H+  (cytosol)
   Genes: WP_279068467.1 and WP_279068467.1

21. methionyl aminopeptidase (rxn12640_c0)
   ala-L-glu-L + H2O <=> L-Glutamate + L-Alanine  (cytosol)
   Genes: WP_032134872.1

22. methionyl aminopeptidase (rxn12644_c0)
   ala-L-Thr-L + H2O <=> L-Threonine + L-Alanine  (cytosol)
   Genes: WP_032134872.1

23. aminopeptidase (rxn12639_c0), EC 3.4.13.18
   Ala-Gln + H2O <=> L-Alanine + L-Glutamine  (cytosol)
   Genes: WP_032134872.1

24. aminopeptidase (rxn12633_c0), EC 3.4.13.18
   ala-L-asp-L + H2O <=> L-Alanine + L-Aspartate  (cytosol)
   Genes: WP_032134872.1

25. aminopeptidase (rxn12642_c0), EC 3.4.13.18
   Ala-His + H2O <=> L-Alanine + L-Histidine  (cytosol)
   Genes: WP_032134872.1

26. methionyl aminopeptidase (rxn12636_c0)
   met-L-ala-L + H2O + H+ <=> L-Alanine + L-Methionine  (cytosol)
   Genes: WP_032134872.1

27. aminopeptidase (rxn12635_c0), EC 3.4.13.18
   Gly-Met + H2O <=> Glycine + L-Methionine  (cytosol)
   Genes: WP_032134872.1

28. Gly-Leu aminopeptidase (rxn12845_c0), EC 3.4.11.2
   Gly-Leu + H2O <=> Glycine + L-Leucine  (cytosol)
   Genes: WP_032134872.1

29. methionyl aminopeptidase (rxn12645_c0)
   gly-asn-L + H2O <=> Glycine + L-Asparagine  (cytosol)
   Genes: WP_032134872.1

30. 1-tetradecanoyl-sn-glycerol 3-phosphate O-acyltransferase (n-C14:0) (rxn08084_c0), EC 2.3.1.51
   1-tetradecanoyl-sn-glycerol 3-phosphate + H+ + Myristoyl-ACP => 1,2-ditetradecanoyl-sn-glycerol 3-phosphate + ACP  (cytosol)
   Genes: WP_022332197.1

31. CDP-diacylglycerol synthetase (n-C14:0) (rxn08307_c0), EC 2.7.7.41
   CTP + 1,2-ditetradecanoyl-sn-glycerol 3-phosphate => PPi + H+ + CDP-1,2-ditetradecanoylglycerol  (cytosol)
   Genes: WP_026318249.1

32. Phosphatidylserine syntase (n-C14:0) (rxn09206_c0), EC 2.7.8.8
   CDP-1,2-ditetradecanoylglycerol + L-Serine => phosphatidylserine ditetradecanoyl + CMP + 2 H+  (cytosol)
   Genes: WP_055202553.1

33. Phosphatidylserine decarboxylase (n-C14:0) (rxn09198_c0), EC 4.1.1.65
   2 H+ + phosphatidylserine ditetradecanoyl => phosphatidylethanolamine ditetradecanoyl + CO2  (cytosol)
   Genes: WP_018695224.1

34. isohexadecanoyl-phosphatidate cytidylyltransferase (rxn10225_c0), EC 2.7.7.41
   1,2-diisohexadecanoyl-sn-glycerol 3-phosphate + CTP => PPi + H+ + CDP-1,2-diisohexadecanoylglycerol  (cytosol)
   Genes: WP_026318249.1

35. isohexadecanoyl-CDPdiacylglycerol-serine O-phosphatidyltransferase (rxn10231_c0), EC 2.7.8.8
   L-Serine + CDP-1,2-diisohexadecanoylglycerol => Diisohexadecanoylphosphatidylserine + CMP + 2 H+  (cytosol)
   Genes: WP_055202553.1

36. isohexadecanoyl-phosphatidylserine decarboxylase (rxn10237_c0), EC 4.1.1.65
   2 H+ + Diisohexadecanoylphosphatidylserine => Diisohexadecanoylphosphatidylethanolamine + CO2  (cytosol)
   Genes: WP_018695224.1

37. Lactose galactohydrolase (rxn00816_c0), EC 3.2.1.108, 3.2.1.23
   LACT + H2O <=> Galactose + D-Glucose  (cytosol)
   Genes: WP_022332538.1 or WP_055203172.1 or WP_141404989.1 or WP_279068721.1 or WP_279068325.1 or WP_279068434.1 or WP_141404868.1

38. Amylomaltase (maltohexaose) (rxn08129_c0), EC 2.4.1.25
   Maltose + Maltohexaose <=> Maltoheptaose + D-Glucose  (cytosol)
   Genes: WP_055202546.1

39. Methyltransferase (rxn11944_c0), EC 2.1.1.-
   S-Adenosyl-L-methionine + Tetrahydropteroyltri-L-glutamate => S-Adenosyl-homocysteine + 5-Methyltetrahydropteroyltri-L-glutamate + H+  (cytosol)
   Genes: WP_141405634.1

40. CDP-diacylglycerol synthetase (n-C14:1) (rxn08308_c0), EC 2.7.7.41
   1,2-ditetradec-7-enoyl-sn-glycerol 3-phosphate + CTP => CDP-1,2-ditetradec-7-enoylglycerol + PPi + H+  (cytosol)
   Genes: WP_026318249.1

41. Phosphatidylserine syntase (n-C14:1) (rxn09207_c0), EC 2.7.8.8
   L-Serine + CDP-1,2-ditetradec-7-enoylglycerol => CMP + 2 H+ + phosphatidylserine ditetradec-7-enoyl  (cytosol)
   Genes: WP_055202553.1

42. Phosphatidylserine decarboxylase (n-C14:1) (rxn09199_c0), EC 4.1.1.65
   phosphatidylserine ditetradec-7-enoyl + 2 H+ => phosphatidylethanolamine ditetradec-7-enoyl + CO2  (cytosol)
   Genes: WP_018695224.1

43. 6-methyl-trans-oct-2-enoyl-ACP:NAD+ oxidoreductase (A-specific) (rxn05434_c0), EC 1.3.1.0
   6-methyl-trans-oct-2-enoyl-ACP + NADH + H+ => 6-methyl-octanoyl-ACP + NAD  (cytosol)
   Genes: WP_022333478.1

44. 5-methyl-3-hydroxy-hexanoyl-ACP hydro-lyase (rxn05386_c0), EC 4.2.1.0
   5-methyl-3-hydroxy-hexanoyl-ACP <=> 5-methyl-trans-hex-2-enoyl-ACP + H2O  (cytosol)
   Genes: WP_217729269.1 or WP_018695676.1

45. 5-methyl-trans-hex-2-enoyl-ACP:NAD+ oxidoreductase (A-specific) (rxn05439_c0), EC 1.3.1.0
   NADH + H+ + 5-methyl-trans-hex-2-enoyl-ACP => 5-methyl-hexanoyl-ACP + NAD  (cytosol)
   Genes: WP_022333478.1

46. Glycerophosphodiester phosphodiesterase (Glycerophosphoglycerol) (rxn08669_c0), EC 3.1.4.46
   Glycerophosphoglycerol + H2O => Glycerol-3-phosphate + Glycerol + H+  (cytosol)
   Genes: WP_230317673.1 or WP_055210269.1 or WP_022333911.1 or WP_022333194.1 or WP_022332518.1 or WP_141405145.1 or WP_022333546.1 or WP_230317628.1

47. Glycerophosphodiester phosphodiesterase (Glycerophosphoserine) (rxn08668_c0), EC 3.1.4.46
   Glycerophosphoserine + H2O <=> L-Serine + H+ + Glycerol-3-phosphate  (cytosol)
   Genes: WP_230317673.1 or WP_055210269.1 or WP_022333911.1 or WP_022333194.1 or WP_022332518.1 or WP_141405145.1 or WP_022333546.1 or WP_230317628.1

48. isotetradecanoyl-CDPdiacylglycerol-serine O-phosphatidyltransferase (rxn10228_c0), EC 2.7.8.8
   CDP-1,2-diisotetradecanoylglycerol + L-Serine => Diisotetradecanoylphosphatidylserine + CMP + 2 H+  (cytosol)
   Genes: WP_055202553.1

49. isotetradecanoyl-phosphatidylserine decarboxylase (rxn10234_c0), EC 4.1.1.65
   2 H+ + Diisotetradecanoylphosphatidylserine => Diisotetradecanoylphosphatidylethanolamine + CO2  (cytosol)
   Genes: WP_018695224.1

50. Phosphatidylserine syntase (n-C16:1) (rxn09209_c0), EC 2.7.8.8
   CDP-1,2-dihexadec-9-enoylglycerol + L-Serine => phosphatidylserine dihexadec-9-enoyl + CMP + 2 H+  (cytosol)
   Genes: WP_055202553.1

51. Phosphatidylserine decarboxylase (n-C16:1) (rxn09201_c0), EC 4.1.1.65
   2 H+ + phosphatidylserine dihexadec-9-enoyl => phosphatidylethanolamine dihexadec-9enoyl + CO2  (cytosol)
   Genes: WP_018695224.1

52. anteisopentadecanoyl-CDPdiacylglycerol-serine O-phosphatidyltransferase (rxn10230_c0), EC 2.7.8.8
   CDP-1,2-dianteisopentadecanoylglycerol + L-Serine => Dianteisopentadecanoylphosphatidylserine + CMP + 2 H+  (cytosol)
   Genes: WP_055202553.1

53. anteisopentadecanoyl-phosphatidylserine decarboxylase (rxn10236_c0), EC 4.1.1.65
   2 H+ + Dianteisopentadecanoylphosphatidylserine => Dianteisopentadecanoylphosphatidylethanolamine + CO2  (cytosol)
   Genes: WP_018695224.1

54. anteisoheptadecanoyl-CDPdiacylglycerol-serine O-phosphatidyltransferase (rxn10227_c0), EC 2.7.8.8
   CDP-1,2-dianteisoheptadecanoylglycerol + L-Serine => Dianteisoheptadecanoylphosphatidylserine + CMP + 2 H+  (cytosol)
   Genes: WP_055202553.1

55. anteisoheptadecanoyl-phosphatidylserine decarboxylase (rxn10233_c0), EC 4.1.1.65
   2 H+ + Dianteisoheptadecanoylphosphatidylserine => Dianteisoheptadecanoylphosphatidylethanolamine + CO2  (cytosol)
   Genes: WP_018695224.1

56. Phosphatidylserine syntase (n-C18:0) (rxn09210_c0), EC 2.7.8.8
   L-Serine + CDP-1,2-dioctadecanoylglycerol => CMP + 2 H+ + phosphatidylserine dioctadecanoyl  (cytosol)
   Genes: WP_055202553.1

57. Phosphatidylserine decarboxylase (n-C18:0) (rxn09202_c0), EC 4.1.1.65
   phosphatidylserine dioctadecanoyl + 2 H+ => phosphatidylethanolamine dioctadecanoyl + CO2  (cytosol)
   Genes: WP_018695224.1

58. Phosphatidylserine syntase (n-C12:0) (rxn09205_c0), EC 2.7.8.8
   L-Serine + CDP-1,2-didodecanoylglycerol => CMP + 2 H+ + phosphatidylserine didodecanoyl  (cytosol)
   Genes: WP_055202553.1

59. Phosphatidylserine decarboxylase (n-C12:0) (rxn09197_c0), EC 4.1.1.65
   phosphatidylserine didodecanoyl + 2 H+ => phosphatidylethanolamine didodecanoyl + CO2  (cytosol)
   Genes: WP_018695224.1

60. isopentadecanoyl-CDPdiacylglycerol-serine O-phosphatidyltransferase (rxn10229_c0), EC 2.7.8.8
   CDP-1,2-diisopentadecanoylglycerol + L-Serine => CMP + 2 H+ + Diisopentadecanoylphosphatidylserine  (cytosol)
   Genes: WP_055202553.1

61. isopentadecanoyl-phosphatidylserine decarboxylase (rxn10235_c0), EC 4.1.1.65
   Diisopentadecanoylphosphatidylserine + 2 H+ => Diisopentadecanoylphosphatidylethanolamine + CO2  (cytosol)
   Genes: WP_018695224.1

62. isoheptadecanoyl-CDPdiacylglycerol-serine O-phosphatidyltransferase (rxn10226_c0), EC 2.7.8.8
   CDP-1,2-diisoheptadecanoylglycerol + L-Serine => Diisoheptadecanoylphosphatidylserine + CMP + 2 H+  (cytosol)
   Genes: WP_055202553.1

63. isoheptadecanoyl-phosphatidylserine decarboxylase (rxn10232_c0), EC 4.1.1.65
   2 H+ + Diisoheptadecanoylphosphatidylserine => Diisoheptadecanoylphosphatidylethanolamine + CO2  (cytosol)
   Genes: WP_018695224.1

64. Phosphatidylserine syntase (n-C18:1) (rxn09211_c0), EC 2.7.8.8
   L-Serine + CDP-1,2-dioctadec-11-enoylglycerol => phosphatidylserine dioctadec-11-enoyl + CMP + 2 H+  (cytosol)
   Genes: WP_055202553.1

65. Phosphatidylserine decarboxylase (n-C18:1) (rxn09203_c0), EC 4.1.1.65
   2 H+ + phosphatidylserine dioctadec-11-enoyl => phosphatidylethanolamine dioctadec-11-enoyl + CO2  (cytosol)
   Genes: WP_018695224.1

66. Phosphatidylserine syntase (n-C16:0) (rxn09208_c0), EC 2.7.8.8
   L-Serine + CDP-1,2-dihexadecanoylglycerol => CMP + 2 H+ + phosphatidylserine dihexadecanoyl  (cytosol)
   Genes: WP_055202553.1

67. Phosphatidylserine decarboxylase (n-C16:0) (rxn09200_c0), EC 4.1.1.65
   phosphatidylserine dihexadecanoyl + 2 H+ => phosphatidylethanolamine dihexadecanoyl + CO2  (cytosol)
   Genes: WP_018695224.1

68. glycerol-3-phosphate acyltransferase (C16:0) (rxn08549_c0), EC 2.3.1.15
   Palmitoyl-ACP + 2 H+ + Glycerol-3-phosphate => 1-hexadecanoyl-sn-glycerol 3-phosphate + ACP  (cytosol)
   Genes: WP_018694937.1 or WP_230317641.1

69. Phosphatidylglycerol synthase (n-C18:0) (rxn09113_c0), EC 2.7.8.5
   Glycerol-3-phosphate + CDP-1,2-dioctadecanoylglycerol => CMP + Phosphatidylglycerophosphate dioctadecanoyl  (cytosol)

70. phosphatidylglycerol phosphate phosphatase (n-C18:0) (rxn09106_c0), EC 3.1.3.27
   Phosphatidylglycerophosphate dioctadecanoyl + H2O => Phosphate + H+ + Phosphatidylglycerol dioctadecanoyl  (cytosol)

71. stearoyl-cardiolipin synthase (rxn10336_c0)
   2 Phosphatidylglycerol dioctadecanoyl => Glycerol + Stearoylcardiolipin (B. subtilis)  (cytosol)

72. 7-methyl-3-hydroxy-octanoyl-ACP hydro-lyase (rxn05390_c0), EC 4.2.1.0
   7-methyl-3-hydroxy-octanoyl-ACP <=> H2O + 7-methyl-trans-oct-2-enoyl-ACP  (cytosol)
   Genes: WP_217729269.1 or WP_018695676.1

73. 7-methyl-trans-oct-2-enoyl-ACP:NAD+ oxidoreductase (A-specific) (rxn05440_c0), EC 1.3.1.0
   NADH + 7-methyl-trans-oct-2-enoyl-ACP + H+ => NAD + 7-methyl-octanoyl-ACP  (cytosol)
   Genes: WP_022333478.1

74. 12-methyl-trans-tetra-dec-2-enoyl-ACP:NAD+ oxidoreductase (A-specific) (rxn05437_c0), EC 1.3.1.0
   12-methyl-trans-tetra-dec-2-enoyl-ACP + NADH + H+ => 12-methyl-tetra-decanoyl-ACP + NAD  (cytosol)
   Genes: WP_022333478.1

75. dihydroorotic acid (menaquinone-8) (rxn08336_c0), EC 1.3.3.1
   S-Dihydroorotate + Menaquinone 8 => Orotate + Menaquinol 8  (cytosol)
   Genes: WP_022333730.1

76. ATP:L-selenomethione S-adenosyltransferase (rxn03264_c0), EC 2.5.1.6
   Selenomethionine + H2O + ATP => Se-Adenosylselenomethionine + Phosphate + PPi + H+  (cytosol)
   Genes: WP_055203513.1

77. NAD kinase (dTTP) (rxn10060_c0), EC 2.7.1.23
   TTP + NAD => dTDP + NADP + H+  (cytosol)
   Genes: WP_055204893.1

78. palmitoyl-lipoteichoic acid synthesis (n=24), linked, N-acetylglucosamine substituted (rxn10307_c0), EC 2.7.8.-
   24 UDP-N-acetylglucosamine + Palmitoyllipoteichoic acid (n=24), linked, unsubstituted <=> Palmitoyllipoteichoic acid (n=24), linked, N-acetyl-D-glucosamine + 24 UDP  (cytosol)
   Genes: WP_141405034.1

79. methionyl aminopeptidase (rxn12638_c0)
   gly-pro-L + H2O => L-Proline + Glycine  (cytosol)
   Genes: WP_032134872.1

80. FACOAL150(anteiso) (rxn05248_c0), EC 6.2.1.3
   fa4 + ATP + CoA => fa4coa + PPi + AMP  (cytosol)
   Genes: WP_055201938.1 or WP_018695322.1 or WP_022332901.1

81. isotetradecanoyl-phosphatidate cytidylyltransferase (rxn10222_c0), EC 2.7.7.41
   1,2-diisotetradecanoyl-sn-glycerol 3-phosphate + CTP => PPi + H+ + CDP-1,2-diisotetradecanoylglycerol  (cytosol)
   Genes: WP_026318249.1

82. N-Acetyl-D-glucosamine(anhydrous)N-Acetylmuramyl-tetrapeptide beta -1,4-N-acetylglucosaminidase (rxn08078_c0)
   N-Acetyl-D-glucosamine(anhydrous)N-Acetylmuramyl-tetrapeptide + H2O <=> N-Acetyl-D-glucosamine + 1,6-anhydrous-N-Acetylmuramyl-tetrapeptide  (cytosol)
   Genes: WP_141405629.1

83. anhydrous-N-Acetylmuramyl-tetrapeptide amidase (rxn08124_c0)
   H2O + 1,6-anhydrous-N-Acetylmuramyl-tetrapeptide <=> L-alanine-D-glutamate-meso-2,6-diaminoheptanedioate-D-alanine + 1,6-anhydrous-N-Acetylmuramate  (cytosol)
   Genes: WP_055204772.1

84. N-Acetyl-D-glucosamine(anhydrous)N-Acetylmuramyl-tetrapeptide amidase (rxn08076_c0)
   H2O + N-Acetyl-D-glucosamine(anhydrous)N-Acetylmuramyl-tetrapeptide <=> L-alanine-D-glutamate-meso-2,6-diaminoheptanedioate-D-alanine + N-Acetyl-D-glucosamine(anhydrous)N-Acetylmuramic acid  (cytosol)
   Genes: WP_055204772.1

85. N-Acetyl-D-glucosamine(anhydrous)N-Acetylmuramyl-tripeptide amidase (rxn08073_c0)
   N-Acetyl-D-glucosamine(anhydrous)N-Acetylmuramyl-tripeptide + H2O <=> L-alanine-D-glutamate-meso-2,6-diaminoheptanedioate + N-Acetyl-D-glucosamine(anhydrous)N-Acetylmuramic acid  (cytosol)
   Genes: WP_055204772.1

86. anhydrous-N-Acetylmuramyl-tripeptide amidase (rxn08123_c0)
   1,6-anhydrous-N-Acetylmuramyl-tripeptide + H2O <=> 1,6-anhydrous-N-Acetylmuramate + L-alanine-D-glutamate-meso-2,6-diaminoheptanedioate  (cytosol)
   Genes: WP_055204772.1

87. anteisopentadecanoyl-lipoteichoic acid synthesis (n=24), linked, N-acetylglucosamine substituted (rxn10314_c0), EC 2.7.8.-
   Anteisopentadecanoyllipoteichoic acid (n=24), linked, unsubstituted + 24 UDP-N-acetylglucosamine <=> Anteisopentadecanoyllipoteichoic acid (n=24), linked, N-acetyl-D-glucosamine + 24 UDP  (cytosol)
   Genes: WP_141405034.1

88. 8-methyl-trans-dec-2-enoyl-ACP:NAD+ oxidoreductase (A-specific) (rxn05435_c0), EC 1.3.1.0
   8-methyl-trans-dec-2-enoyl-ACP + NADH + H+ => 8-methyl-decanoyl-ACP + NAD  (cytosol)
   Genes: WP_022333478.1

89. 14-methyl-trans-pentadec-2-enoyl-ACP:NAD+ oxidoreductase (A-specific) (rxn05450_c0), EC 1.3.1.0
   14-methyl-trans-pentadec-2-enoyl-ACP + NADH + H+ => 14-methyl-pentadecanoyl-ACP + NAD  (cytosol)
   Genes: WP_022333478.1

90. 13-methyl-trans-tetra-dec-2-enoyl-ACP:NAD+ oxidoreductase (A-specific) (rxn05443_c0), EC 1.3.1.0
   13-methyl-trans-tetra-dec-2-enoyl-ACP + NADH + H+ => 13-methyl-tetra-decanoyl-ACP + NAD  (cytosol)
   Genes: WP_022333478.1

91. 10-methyl-trans-undec-2-enoyl-ACP:NAD+ oxidoreductase (A-specific) (rxn05448_c0), EC 1.3.1.0
   10-methyl-trans-undec-2-enoyl-ACP + NADH + H+ => 10-methyl-undecanoyl-ACP + NAD  (cytosol)
   Genes: WP_022333478.1

92. 6-methyl-trans-hept-2-enoyl-ACP:NAD+ oxidoreductase (A-specific) (rxn05446_c0), EC 1.3.1.0
   6-methyl-trans-hept-2-enoyl-ACP + NADH + H+ => 6-methyl-heptanoyl-ACP + NAD  (cytosol)
   Genes: WP_022333478.1

93. 11-methyl-3-hydroxy-dodecanoyl-ACP hydro-lyase (rxn05398_c0), EC 4.2.1.0
   11-methyl-3-hydroxy-dodecanoyl-ACP <=> 11-methyl-trans-dodec-2-enoyl-ACP + H2O  (cytosol)
   Genes: WP_217729269.1 or WP_018695676.1

94. 11-methyl-trans-dodec-2-enoyl-ACP:NAD+ oxidoreductase (A-specific) (rxn05442_c0), EC 1.3.1.0
   NADH + H+ + 11-methyl-trans-dodec-2-enoyl-ACP => 11-methyl-dodecanoyl-ACP + NAD  (cytosol)
   Genes: WP_022333478.1

95. guanylate kinase (GMP:dATP) (rxn09562_c0)
   H+ + dATP + GMP <=> GDP + dADP  (cytosol)
   Genes: WP_018695831.1

96. RNA transcription (rxn13784_c0)
   => RNA transcription  (cytosol)
   Genes: (WP_055204005.1 or WP_141404891.1) and WP_018697016.1 and WP_055203730.1 and WP_010266169.1 and WP_022332131.1 and (WP_055204005.1 or WP_141404891.1) and WP_018696792.1

97. 3-hydroxyacyl-[acyl-carrier-protein] dehydratase (n-C12:1) (rxn07976_c0), EC 4.2.1.61
   (R)-3-hydroxy-cis-dodec-5-enoyl-[acyl-carrier protein] <=> trans-3-cis-5-dodecenoyl-[acyl-carrier protein] + H2O  (cytosol)
   Genes: WP_217729269.1 or WP_018695676.1

98. CDP-diacylglycerol synthetase (n-C12:0) (rxn08306_c0), EC 2.7.7.41
   1,2-didodecanoyl-sn-glycerol 3-phosphate + CTP => CDP-1,2-didodecanoylglycerol + PPi + H+  (cytosol)
   Genes: WP_026318249.1